One subsystem of iNRG857_1313 (pascalaldo/bigg_models_data), a genome-scale metabolic model of an organism or community that the file does not name: 9 reactions and 10 genes.

reaction | equation | compartment | EC | gene rule | PMID
Glycolaldehyde dehydrogenase | H2O + NAD+ + Glycolaldehyde → NADH + Glycolate + 2 H+ | cytosol | 1.2.1.21 | NRG857_07005 | -
Aminomethyltransferase | 5-Formyltetrahydrofolate + H+ → 5,10-Methenyltetrahydrofolate + H2O | cytosol | 2.1.2.10 | NRG857_14290 | -
methenyltetrahydrofolate cyclohydrolase | 5,10-Methenyltetrahydrofolate + H2O ⇌ 10-Formyltetrahydrofolate + H+ | cytosol | 1.5.1.15, 3.5.4.9 | NRG857_02510 | -
formyltetrahydrofolate deformylase | 10-Formyltetrahydrofolate + H2O → 5,6,7,8-Tetrahydrofolate + H+ + Formate | cytosol | 3.5.1.10 | NRG857_06330 | -
formate-tetrahydrofolate ligase | 5,6,7,8-Tetrahydrofolate + ATP + Formate → 10-Formyltetrahydrofolate + ADP + Phosphate | cytosol | 6.3.4.3 | - | -
Glycine Cleavage System | Glycine + NAD+ + 5,6,7,8-Tetrahydrofolate → NADH + Ammonium + 5,10-Methylenetetrahydrofolate + CO2 | cytosol | 1.4.4.2, 1.8.1.4, 2.1.2.10 | NRG857_14255 and NRG857_14250 and NRG857_14260 and NRG857_00605 | -
methylenetetrahydrofolate dehydrogenase (NADP) | NADP+ + 5,10-Methylenetetrahydrofolate ⇌ 5,10-Methenyltetrahydrofolate + NADPH | cytosol | 1.5.1.5 | NRG857_02510 | -
Tetrahydrofolate aminomethyltransferase | 5,10-Methenyltetrahydrofolate + H2O → 5-Formyltetrahydrofolate + H+ | cytosol | 2.1.2.10 | NRG857_12665 | -
5,10-methylenetetrahydrofolate reductase (NADH) | NADH + 5,10-Methylenetetrahydrofolate + 2 H+ → 5-Methyltetrahydrofolate + NAD+ | cytosol | 1.5.1.20 | NRG857_19695 | -

Genes: NRG857_14290, NRG857_06330, NRG857_07005, NRG857_14255, NRG857_14250, NRG857_14260, NRG857_00605, NRG857_02510, NRG857_19695, NRG857_12665

Subsystem: Folate Metabolism